AGORA2 Pediococcus acidilactici D3: genome-scale metabolic model of Pediococcus acidilactici D3 (version 2.01)
AGORA2 reconstructs the metabolism of human-associated microbes: drafts from KBase/ModelSEED refined with the DEMETER pipeline (Heinken et al. 2023, PMID 36658342).

The model has 953 reactions, 882 metabolites and 512 genes. Metabolites by compartment: cytoplasm 753, extracellular 129.
Reactions are grouped by the subsystem they have in other AGORA2 strains.

Subsystems (reactions, genes):
- Transport, extracellular: 141, 103
- Exchange/demand reaction: 140, 110
- Glycerophospholipid metabolism: 111, 15
- Fatty acid synthesis: 90, 6
- Cell wall biosynthesis: 68, 27
- Nucleotide interconversion: 50, 28
- Glycolysis/gluconeogenesis: 28, 22
- Pentose phosphate pathway: 25, 26
- Pyrimidine synthesis: 23, 14
- Folate metabolism: 19, 10
- Peptide metabolism: 18, 1
- Pyruvate metabolism: 14, 16
- Aminosugar metabolism: 13, 17
- Starch and sucrose metabolism: 13, 5
- Ubiquinone and other terpenoid-quinone biosynthesis: 12, 0
- Fructose and mannose metabolism: 10, 9
- Purine catabolism: 9, 7
- NAD metabolism: 9, 4
- Arginine and proline metabolism: 8, 7
- Pentose and glucuronate interconversions: 8, 10
- Fatty acid oxidation: 8, 5
- CoA synthesis: 8, 6
- Vitamin B2 metabolism: 8, 8
- Valine, leucine, and isoleucine metabolism: 7, 2
- Citric acid cycle: 7, 3
- Vitamin B12 metabolism: 6, 1
- Alanine and aspartate metabolism: 6, 5
- Pyrimidine catabolism: 6, 4
- Galactose metabolism: 6, 5
- Thiamine metabolism: 6, 7
- Methionine and cysteine metabolism: 5, 4
- Terpenoid backbone biosynthesis: 5, 2
- Squalene and cholesterol synthesis: 5, 5
- Cholesterol metabolism: 4, 2
- Plant polysaccharide degradation: 4, 2
- Glycine, serine, alanine, and threonine metabolism: 4, 4
- Butanoate metabolism: 3, 6
- Urea cycle: 3, 3
- Purine synthesis: 3, 2
- Glutathione metabolism: 3, 2
- Respiration: 3, 6
- Inositol phosphate metabolism: 3, 1
- Glyoxylate and dicarboxylate metabolism: 3, 2
- Benzoate degradation: 2, 2
- Nucleotide salvage pathway: 2, 3
- Vitamin B6 metabolism: 2, 1
- Glutamate metabolism: 2, 2
- Propanoate metabolism: 2, 2
- ROS detoxification: 2, 3
- Tryptophan metabolism: 1, 1
- Biotin metabolism: 1, 4
- Drug metabolism: 1, 1
- Heparan sulfate degradation: 1, 3
- tRNA Charging: 1, 1
- Tetrahydrobiopterin metabolism: 1, 1
- Miscellaneous: 1, 1
- Lysine metabolism: 1, 0
- Oxidative phosphorylation: 1, 1
- Lipoate metabolism: 1, 1
- Nucleotide sugar metabolism: 1, 1
- Others: 1, 1
- Sulfur metabolism: 1, 2
- Tyrosine metabolism: 1, 1
- Unassigned: 1, 2
- Reactions with no subsystem: 1, 0